Path2Models BMID000000140279: Isoquinoline alkaloid biosynthesis
Organism: Mycobacterium bovis BCG str. Mexico
3 reactions and 5 genes.
The model assigns no subsystems; reactions are grouped by the KEGG pathway of their KEGG reaction, so a group may be only a fragment of its pathway. Arrows are two-way because the pipeline did not curate directions.

- H2O + dopamine + dioxygen <=> 3,4-dihydroxyphenylacetaldehyde + NH4(+) + hydrogen peroxide in the intracellular. 4-(2-Aminoethyl)-1,2-benzenediol:oxygen oxidoreductase(deaminating)(flavin-containing) (EC 1.4.3.21, 1.4.3.4, 1.4.3.6, 1.4.9.2), encoded by BCGMEX_3191.
- H(+) + H2O + dioxygen + L-tyrosine zwitterion <=> H(+) + NH4(+) + 3-(4-hydroxyphenyl)pyruvate + hydrogen peroxide in the intracellular. L-Tyrosine:oxygen oxidoreductase (deaminating) (EC 1.4.3.2), encoded by BCGMEX_1610 or BCGMEX_2237c or BCGMEX_3834.
- 2-oxoglutarate + L-tyrosine zwitterion <=> 3-(4-hydroxyphenyl)pyruvate + L-glutamate in the intracellular. L-tyrosine:2-oxoglutarate aminotransferase (EC 2.6.1.1, 2.6.1.5, 2.6.1.57, 2.6.1.9), encoded by BCGMEX_1610 or BCGMEX_2237c or BCGMEX_3834 or MetaCyc_GJXR_3883_MONOMER.

Genes: BCGMEX_3191, BCGMEX_1610, BCGMEX_2237c, BCGMEX_3834, MetaCyc_GJXR_3883_MONOMER